L-tryptophan degradation V (side chain pathway) in an organism or community that the file does not name
Subsystem of L_lactis_310 (DriesClose/Validation-PaRMMoSaHN), a genome-scale metabolic model of an organism or community that the file does not name. It holds 23 reactions and 5 genes.

reaction | equation | compartment | EC | gene rule | PMID
Ethanol:NAD+ oxidoreductase | NAD + Ethanol <=> H+ + NADH + Acetaldehyde | cytosol | 1.1.1.1 | MAHDIM_12250 | -
Acetaldehyde:NAD+ oxidoreductase | H2O + NAD + Acetaldehyde => 2 H+ + NADH + Acetate | cytosol | 1.2.1.3, 1.1.1.70 | MAHDIM_12250 | -
Acetaldehyde:NADP+ oxidoreductase | H2O + NADP + Acetaldehyde => 2 H+ + NADPH + Acetate | cytosol | 1.2.1.4 | - | -
3-aminopropanal:NAD+ oxidoreductase | 2 H+ + NADH + beta-Alanine <=> H2O + NAD + 3-Aminopropanal | cytosol | 1.2.1.3, 1.1.1.70 | MAHDIM_12250 | -
Glycerol:NAD+ oxidoreductase | NAD + Glycerol <=> H+ + NADH + D-Glyceraldehyde | cytosol | 1.1.1.1 | MAHDIM_01965 or MAHDIM_02315 or MAHDIM_10890 or MAHDIM_12250 | -
Retinol:NAD+ oxidoreductase | NAD + Retinol <=> H+ + NADH + Retinal | cytosol | 1.1.1.1 | MAHDIM_00735 or MAHDIM_12250 | -
Propane-1,3-diol:NAD+ 1-oxidoreductase | H+ + NADH + Propanal <=> NAD + Optal | cytosol | 1.1.1.1 | MAHDIM_12250 | -
Phenylethylalcohol:NAD+ oxidoreductase | NAD + 2-phenylethanol <=> H+ + NADH + alpha-Tolualdehyde | cytosol | 1.1.1.1 | MAHDIM_12250 | -
3,4-Dihydroxyphenylacetaldehyde:NAD+ oxidoreductase | H2O + NAD + Protocatechuatealdehyde <=> 2 H+ + NADH + Homoprotocatechuate | cytosol | 1.2.1.3, 1.1.1.70 | MAHDIM_12250 | -
4-Hydroxyphenylethanol:NAD+ oxidoreductase | NAD + Tyrosol <=> H+ + NADH + 4-Hydroxyphenylacetaldehyde | cytosol | 1.1.1.1 | MAHDIM_12250 | -
rxn03282 | NAD + 5beta-Cholestane-3alpha,7alpha,26-triol <=> H+ + NADH + 3alpha,7alpha-Dihydroxy-5beta-cholestan-26-al | cytosol | 1.1.1.1 | MAHDIM_12250 | -
3,4-Dihydroxyphenylethyleneglycol:NAD+ oxidoreductase | NAD + 3,4-Dihydroxyphenylethyleneglycol <=> H+ + NADH + 3,4-Dihydroxymandelaldehyde | cytosol | 1.1.1.1 | MAHDIM_12250 | -
3,4-Dihydroxymandelaldehyde:NAD+ oxidoreductase | H2O + NAD + 3,4-Dihydroxymandelaldehyde <=> 2 H+ + NADH + Dihydroxymandelic acid | cytosol | 1.2.1.3, 1.1.1.70 | MAHDIM_12250 | -
3-Methoxy-4-hydroxyphenylglycolaldehyde:NAD+ oxidoreductase | H2O + NAD + 3-Methoxy-4-hydroxyphenylglycolaldehyde <=> 2 H+ + NADH + Vanillylmandelic acid | cytosol | 1.2.1.3, 1.1.1.70 | MAHDIM_12250 | -
3-Methylbutanol:NAD(P) oxidoreductase | NAD + Isoamyl alcohol <=> H+ + NADH + 3-Methylbutanal | cytosol | 1.1.1.1 | MAHDIM_12250 | -
1-hydroxymethylnaphthalene:NAD+ oxidoreductase | NAD + 1-Naphthalenemethanol <=> H+ + NADH + 1-Naphthaldehyde | cytosol | 1.1.1.1 | MAHDIM_12250 | -
(2-naphthyl)methanol:NAD+ oxidoreductase | NAD + (2-Naphthyl)methanol <=> H+ + NADH + 2-Naphthaldehyde | cytosol | 1.1.1.1 | MAHDIM_12250 | -
Trichloroethanol:NAD+ oxidoreductase | H+ + NADH + Chloral hydrate => H2O + NAD + Trichloroethanol | cytosol | 1.1.1.1 | MAHDIM_12250 | -
alcophosphamide:NAD+ oxidoreductase | H+ + NADH + Aldophosphamide <=> NAD + Alcophosphamide | cytosol | 1.1.1.1 | MAHDIM_12250 | -
2-phenyl-1,3-propanediol monocarbamate:NAD+ oxidoreductase | NAD + 2-Phenyl-1,3-propanediol monocarbamate <=> H+ + NADH + 3-Carbamoyl-2-phenylpropionaldehyde | cytosol | 1.1.1.1 | MAHDIM_12250 | -
4-hydroxy-5-phenyltetrahydro-1,3-oxazin-2-one:NAD+ oxidoreductase | NAD + 4-Hydroxy-5-phenyltetrahydro-1,3-oxazin-2-one <=> H+ + NADH + 5-Phenyl-1,3-oxazinane-2,4-dione | cytosol | 1.1.1.1 | MAHDIM_12250 | -
trans-3-Chloro-2-propene-1-ol:NAD+ oxidoreductase | NAD + trans-3-Chloro-2-propene-1-ol <=> H+ + NADH + 3-Chloroallyl aldehyde | cytosol | 1.1.1.1 | MAHDIM_12250 | -
cis-3-Chloro-2-propene-1-ol:NAD+ oxidoreductase | NAD + cis-3-Chloro-2-propene-1-ol <=> H+ + NADH + cis-3-Chloroallyl aldehyde | cytosol | 1.1.1.1 | MAHDIM_12250 | -